Pathway: Nucleotide metabolism - Bacillus thuringiensis Al Hakam
KEGG pathway btl01232
Organism: Bacillus thuringiensis Al Hakam (Prokaryotes > Bacteria > Bacilli > Bacillus)
Genes are placed on KEGG's reference pathway by orthology. The organism may not use every step.
Class: Pathway map

## Deoxyribonucleotide biosynthesis, ADP/GDP/CDP/UDP => dATP/dGTP/dCTP/dUTP (module M00053, complete in this genome)
1. ADP => dADP. dADP + Thioredoxin disulfide + H2O <=> Thioredoxin + ADP (R02017, EC 1.17.4.1). Catalysed by ribonucleoside-diphosphate reductase alpha chain: nrdE (BALH_1212); ribonucleoside-diphosphate reductase beta chain: BALH_1214.
2. dADP <=> dATP. ATP + dADP <=> ADP + dATP (R01137, EC 2.7.4.6). Catalysed by nucleoside-diphosphate kinase: BALH_1369.
3. New starting compound: GDP => dGDP. dGDP + Thioredoxin disulfide + H2O <=> GDP + Thioredoxin (R02019, EC 1.17.4.1). Catalysed by ribonucleoside-diphosphate reductase alpha chain: nrdE; ribonucleoside-diphosphate reductase beta chain: BALH_1214.
4. dGDP <=> dGTP. ATP + dGDP <=> ADP + dGTP (R01857, EC 2.7.4.6). Catalysed by nucleoside-diphosphate kinase: BALH_1369.
5. New starting compound: CDP => dCDP. dCDP + Thioredoxin disulfide + H2O <=> Thioredoxin + CDP (R02024, EC 1.17.4.1). Catalysed by ribonucleoside-diphosphate reductase alpha chain: nrdE; ribonucleoside-diphosphate reductase beta chain: BALH_1214.
6. dCDP <=> dCTP. ATP + dCDP <=> ADP + dCTP (R02326, EC 2.7.4.6). Catalysed by nucleoside-diphosphate kinase: BALH_1369.
7. New starting compound: UDP <=> dUDP. dUDP + Thioredoxin disulfide + H2O <=> Thioredoxin + UDP (R02018, EC 1.17.4.1). Catalysed by ribonucleoside-diphosphate reductase alpha chain: nrdE; ribonucleoside-diphosphate reductase beta chain: BALH_1214.
8. dUDP <=> dUTP. ATP + dUDP <=> ADP + dUTP (R02331, EC 2.7.4.6). Catalysed by nucleoside-diphosphate kinase: BALH_1369.

## Guanine ribonucleotide biosynthesis, IMP => GDP,GTP (module M00050, complete in this genome)
1. IMP => Xanthosine 5'-phosphate. IMP + NAD+ + H2O <=> Xanthosine 5'-phosphate + NADH + H+ (R01130, EC 1.1.1.205). Catalysed by IMP dehydrogenase: guaB (BALH_0009).
2. Xanthosine 5'-phosphate => GMP. ATP + Xanthosine 5'-phosphate + Ammonia <=> AMP + Diphosphate + GMP (R01230, EC 6.3.5.2). Catalysed by GMP synthase (glutamine-hydrolysing): guaA (BALH_0254). Alternatively: ATP + Xanthosine 5'-phosphate + L-Glutamine + H2O <=> AMP + Diphosphate + GMP + L-Glutamate (R01231, EC 6.3.5.2). Catalysed by GMP synthase (glutamine-hydrolysing): guaA.
3. GMP <=> GDP. ATP + GMP <=> ADP + GDP (R00332, EC 2.7.4.8). Catalysed by guanylate kinase: BALH_3502.
4. GDP <=> GTP. ATP + GDP <=> ADP + GTP (R00330, EC 2.7.4.6). Catalysed by nucleoside-diphosphate kinase: BALH_1369.

## Pyrimidine ribonucleotide biosynthesis, UMP => UDP/UTP,CDP/CTP (module M00052, complete in this genome)
1. UMP <=> UDP. ATP + UMP <=> ADP + UDP (R00158, EC 2.7.4.22). Catalysed by uridylate kinase: BALH_1580, BALH_3456.
2. UDP <=> UTP. ATP + UDP <=> ADP + UTP (R00156, EC 2.7.4.6). Catalysed by nucleoside-diphosphate kinase: BALH_1369.
3. UTP => CTP. ATP + UTP + Ammonia <=> ADP + Orthophosphate + CTP (R00571, EC 6.3.4.2). Catalysed by CTP synthase: ctrA (BALH_4836). Alternatively: ATP + UTP + L-Glutamine + H2O <=> ADP + Orthophosphate + CTP + L-Glutamate (R00573, EC 6.3.4.2). Catalysed by CTP synthase: ctrA.
4. CTP <=> CDP. ATP + CDP <=> ADP + CTP (R00570, EC 2.7.4.6). Catalysed by nucleoside-diphosphate kinase: BALH_1369.

## Adenine ribonucleotide biosynthesis, IMP => ADP,ATP (module M00049, complete in this genome)
1. IMP => N6-(1,2-Dicarboxyethyl)-AMP. GTP + IMP + L-Aspartate <=> GDP + Orthophosphate + N6-(1,2-Dicarboxyethyl)-AMP (R01135, EC 6.3.4.4). Catalysed by adenylosuccinate synthase: purA (BALH_4974).
2. N6-(1,2-Dicarboxyethyl)-AMP => AMP. N6-(1,2-Dicarboxyethyl)-AMP <=> Fumarate + AMP (R01083, EC 4.3.2.2). Catalysed by adenylosuccinate lyase: purB (BALH_0284).
3. AMP <=> ADP. ATP + AMP <=> 2 ADP (R00127, EC 2.7.4.3). Catalysed by adenylate kinase: adk (BALH_0129).
4. ADP <=> ATP. ATP + NDP <=> ADP + Nucleoside triphosphate (R00331, EC 2.7.4.6). Catalysed by nucleoside-diphosphate kinase: BALH_1369.

## Pyrimidine deoxyribonucleotide biosynthesis, UDP => dTTP (module M00938, partly present)
1. UDP <=> dUDP. Reaction R02018 (nrdE, BALH_1214), as in step 7 of module M00053.
2. dUDP <=> dUTP. Reaction R02331 (BALH_1369), as in step 8 of module M00053.
3. dUTP => dUMP. Reaction R02100. No gene is listed for this step.
4. dUMP => dTMP. dUMP + 5,10-Methylenetetrahydrofolate <=> Dihydrofolate + dTMP (R02101, EC 2.1.1.45). Catalysed by thymidylate synthase: BALH_2000.
5. dTMP => dTDP. ATP + dTMP <=> ADP + dTDP (R02094, EC 2.7.4.9). Catalysed by dTMP kinase: tmk (BALH_0026).
6. dTDP <=> dTTP. ATP + dTDP <=> ADP + dTTP (R02093, EC 2.7.4.6). Catalysed by nucleoside-diphosphate kinase: BALH_1369.

## Adenine ribonucleotide degradation, AMP => Urate (module M00958, partly present)
1. AMP => IMP. Reaction R00181. No gene is listed for this step.
2. IMP => Inosine. IMP + H2O <=> Inosine + Orthophosphate (R01126, EC 3.1.3.5). Catalysed by 5'-nucleotidase: BALH_3717; 5'-nucleotidase / UDP-sugar diphosphatase: ushA (BALH_2824).
3. From the substrate of step 1: AMP => Adenosine. AMP + H2O <=> Adenosine + Orthophosphate (R00183, EC 3.1.3.5). Catalysed by 5'-nucleotidase: BALH_3717; 5'-nucleotidase / UDP-sugar diphosphatase: ushA.
4. Adenosine => Inosine. Adenosine + H2O <=> Inosine + Ammonia (R01560, EC 3.5.4.4). Catalysed by purine-nucleoside/S-methyl-5'-thioadenosine phosphorylase / adenosine deaminase: BALH_3531.
5. Inosine <=> Hypoxanthine. Inosine + Orthophosphate <=> Hypoxanthine + alpha-D-Ribose 1-phosphate (R01863, EC 2.4.2.1). Catalysed by purine-nucleoside phosphorylase: BALH_3704; purine-nucleoside phosphorylase: BALH_1318; purine-nucleoside/S-methyl-5'-thioadenosine phosphorylase / adenosine deaminase: BALH_3531.
6. Hypoxanthine => Xanthine. Reaction R01768 or R01769. No gene is listed for this step.
7. Xanthine => Urate. Reaction R02103 or R02107. No gene is listed for this step.

## Guanine ribonucleotide degradation, GMP => Urate (module M00959, partly present)
1. GMP => Guanosine. GMP + H2O <=> Guanosine + Orthophosphate (R01227, EC 3.1.3.5). Catalysed by 5'-nucleotidase: BALH_3717; 5'-nucleotidase / UDP-sugar diphosphatase: ushA.
2. Guanosine <=> Guanine. Guanosine + Orthophosphate <=> Guanine + alpha-D-Ribose 1-phosphate (R02147, EC 2.4.2.1). Catalysed by purine-nucleoside phosphorylase: BALH_3704; purine-nucleoside phosphorylase: BALH_1318; purine-nucleoside/S-methyl-5'-thioadenosine phosphorylase / adenosine deaminase: BALH_3531.
3. Guanine => Xanthine. Reaction R01676. No gene is listed for this step.
4. Xanthine => Urate. Reaction R02103 or R02107. No gene is listed for this step.

## Further reactions
  Adenine <=> AMP. AMP + Diphosphate <=> Adenine + 5-Phospho-alpha-D-ribose 1-diphosphate (R00190, EC 2.4.2.7). Catalysed by adenine phosphoribosyltransferase: apt (BALH_3989).
  Adenine => Hypoxanthine. Adenine + H2O <=> Hypoxanthine + Ammonia (R01244, EC 3.5.4.2). Catalysed by adenine deaminase: BALH_2712.
  Hypoxanthine => IMP. IMP + Diphosphate <=> Hypoxanthine + 5-Phospho-alpha-D-ribose 1-diphosphate (R01132, EC 2.4.2.8). Catalysed by hypoxanthine phosphoribosyltransferase: hpt (BALH_0062), hpt (BALH_4389).
  GMP => IMP. IMP + Ammonia + NADP+ <=> GMP + NADPH + H+ (R01134, EC 1.7.1.7). Catalysed by GMP reductase: guaC (BALH_4963).
  Deoxyguanosine => dGMP. ATP + Deoxyguanosine <=> ADP + dGMP (R01967, EC 2.7.1.113). Catalysed by deoxyguanosine kinase: dgk (BALH_0016).
  dGMP => Deoxyguanosine. dGMP + H2O <=> Deoxyguanosine + Orthophosphate (R01968, EC 3.1.3.5). Catalysed by 5'-nucleotidase: BALH_3717; 5'-nucleotidase / UDP-sugar diphosphatase: ushA.
  Deoxyguanosine <=> Guanine. Deoxyguanosine + Orthophosphate <=> Guanine + 2-Deoxy-D-ribose 1-phosphate (R01969, EC 2.4.2.1). Catalysed by purine-nucleoside phosphorylase: BALH_3704; purine-nucleoside phosphorylase: BALH_1318.
  Guanine => GMP. GMP + Diphosphate <=> Guanine + 5-Phospho-alpha-D-ribose 1-diphosphate (R01229, EC 2.4.2.22, 2.4.2.8). Catalysed by hypoxanthine phosphoribosyltransferase: hpt; xanthine phosphoribosyltransferase: BALH_1417.
  dGMP <=> dGDP. ATP + dGMP <=> ADP + dGDP (R02090, EC 2.7.4.8). Catalysed by guanylate kinase: BALH_3502.
  Uracil => UMP. UMP + Diphosphate <=> Uracil + 5-Phospho-alpha-D-ribose 1-diphosphate (R00966, EC 2.4.2.9). Catalysed by uracil phosphoribosyltransferase: upp (BALH_4815); pyrimidine operon attenuation protein / uracil phosphoribosyltransferase: BALH_3522.
  UMP => Uridine. UMP + H2O <=> Uridine + Orthophosphate (R00963, EC 3.1.3.5). Catalysed by 5'-nucleotidase: BALH_3717; 5'-nucleotidase / UDP-sugar diphosphatase: ushA.
  Uridine => UMP. ATP + Uridine <=> ADP + UMP (R00964, EC 2.7.1.48). Catalysed by uridine kinase: BALH_2693, BALH_2853, udk (BALH_3965).
  Uridine => UMP. GTP + Uridine <=> GDP + UMP (R00968, EC 2.7.1.48). Catalysed by uridine kinase: BALH_2693, BALH_2853, udk.
  Uridine <=> Uracil. Uridine + Orthophosphate <=> Uracil + alpha-D-Ribose 1-phosphate (R01876, EC 2.4.2.2). Catalysed by pyrimidine-nucleoside phosphorylase: BALH_1676, BALH_3703.
  CMP => Cytidine. CMP + H2O <=> Cytidine + Orthophosphate (R00511, EC 3.1.3.5). Catalysed by 5'-nucleotidase: BALH_3717; 5'-nucleotidase / UDP-sugar diphosphatase: ushA.
  Cytidine => CMP. ATP + Cytidine <=> ADP + CMP (R00513, EC 2.7.1.48). Catalysed by uridine kinase: BALH_2693, BALH_2853, udk.
  CMP <=> CDP. ATP + CMP <=> ADP + CDP (R00512, EC 2.7.4.25). Catalysed by CMP/dCMP kinase: cmk (BALH_1352).
  Cytidine => CMP. GTP + Cytidine <=> GDP + CMP (R00517, EC 2.7.1.48). Catalysed by uridine kinase: BALH_2693, BALH_2853, udk.
  Cytidine => Uridine. Cytidine + H2O <=> Uridine + Ammonia (R01878, EC 3.5.4.5). Catalysed by cytidine deaminase: cdd (BALH_1677), BALH_2561, cdd (BALH_3891).
  Cytidine <=> Cytosine. Cytidine + Orthophosphate <=> Cytosine + alpha-D-Ribose 1-phosphate (R02296, EC 2.4.2.2). Catalysed by pyrimidine-nucleoside phosphorylase: BALH_1676, BALH_3703.
  dCMP => dUMP. dCMP + H2O <=> dUMP + Ammonia (R01663, EC 3.5.4.12). Catalysed by dCMP deaminase: comEB (BALH_3914).
  dUMP => dUDP. ATP + dUMP <=> ADP + dUDP (R02098, EC 2.7.4.9). Catalysed by dTMP kinase: tmk.
  dUMP => Deoxyuridine. dUMP + H2O <=> Deoxyuridine + Orthophosphate (R02102, EC 3.1.3.5). Catalysed by 5'-nucleotidase: BALH_3717; 5'-nucleotidase / UDP-sugar diphosphatase: ushA.
  Deoxyuridine => dUMP. ATP + Deoxyuridine <=> ADP + dUMP (R02099, EC 2.7.1.21). Catalysed by thymidine kinase: tdk (BALH_4829).
  dCMP => Deoxycytidine. dCMP + H2O <=> Deoxycytidine + Orthophosphate (R01664, EC 3.1.3.5). Catalysed by 5'-nucleotidase: BALH_3717; 5'-nucleotidase / UDP-sugar diphosphatase: ushA.
  Deoxycytidine => dCMP. ATP + Deoxycytidine <=> ADP + dCMP (R01666, EC 2.7.1.74). Catalysed by deoxyadenosine/deoxycytidine kinase: dck (BALH_0015).
  dCMP <=> dCDP. ATP + dCMP <=> ADP + dCDP (R01665, EC 2.7.4.25). Catalysed by CMP/dCMP kinase: cmk.
  Deoxycytidine => Deoxyuridine. Deoxycytidine + H2O <=> Deoxyuridine + Ammonia (R02485, EC 3.5.4.5). Catalysed by cytidine deaminase: cdd, BALH_2561.
  dTMP => Thymidine. dTMP + H2O <=> Thymidine + Orthophosphate (R01569, EC 3.1.3.5). Catalysed by 5'-nucleotidase: BALH_3717; 5'-nucleotidase / UDP-sugar diphosphatase: ushA.
  Thymidine => dTMP. ATP + Thymidine <=> ADP + dTMP (R01567, EC 2.7.1.21). Catalysed by thymidine kinase: tdk.
  Thymidine <=> Thymine. Thymidine + Orthophosphate <=> Thymine + 2-Deoxy-D-ribose 1-phosphate (R01570, EC 2.4.2.2). Catalysed by pyrimidine-nucleoside phosphorylase: BALH_1676, BALH_3703.
  dTTP => dTMP. dTTP + H2O <=> dTMP + Diphosphate (R11323, EC 3.6.1.-). Catalysed by nucleoside triphosphate pyrophosphatase: maf (BALH_4048).
  Inosine => Hypoxanthine. Inosine + H2O <=> Hypoxanthine + D-Ribose (R01770, EC 3.2.2.1). Catalysed by purine nucleosidase: iunH (BALH_2595), iunH (BALH_3191), iunH (BALH_4626).
  Adenosine => Adenine. Adenosine + H2O <=> Adenine + D-Ribose (R01245, EC 3.2.2.1). Catalysed by purine nucleosidase: iunH.
  Adenosine <=> Adenine. Adenosine + Orthophosphate <=> Adenine + alpha-D-Ribose 1-phosphate (R01561, EC 2.4.2.1). Catalysed by purine-nucleoside phosphorylase: BALH_3704; purine-nucleoside phosphorylase: BALH_1318; purine-nucleoside/S-methyl-5'-thioadenosine phosphorylase / adenosine deaminase: BALH_3531.
  Xanthine => Xanthosine 5'-phosphate. Xanthosine 5'-phosphate + Diphosphate <=> Xanthine + 5-Phospho-alpha-D-ribose 1-diphosphate (R02142, EC 2.4.2.22, 2.4.2.8). Catalysed by hypoxanthine phosphoribosyltransferase: hpt; xanthine phosphoribosyltransferase: BALH_1417.
  Xanthosine 5'-phosphate => Xanthosine. Xanthosine 5'-phosphate + H2O <=> Xanthosine + Orthophosphate (R02719, EC 3.1.3.5). Catalysed by 5'-nucleotidase: BALH_3717; 5'-nucleotidase / UDP-sugar diphosphatase: ushA.
  Xanthosine => Xanthine. Xanthosine + H2O <=> Xanthine + D-Ribose (R02143, EC 3.2.2.1). Catalysed by purine nucleosidase: iunH.
  Xanthosine <=> Xanthine. Xanthosine + Orthophosphate <=> Xanthine + alpha-D-Ribose 1-phosphate (R02297, EC 2.4.2.1). Catalysed by purine-nucleoside phosphorylase: BALH_3704; purine-nucleoside phosphorylase: BALH_1318.
  ATP => dATP. ATP + Formate <=> dATP + CO2 + H2O (R11634, EC 1.1.98.6). Catalysed by ribonucleoside-triphosphate reductase (formate): BALH_3244.
  GTP => dGTP. GTP + Formate <=> dGTP + CO2 + H2O (R11633, EC 1.1.98.6). Catalysed by ribonucleoside-triphosphate reductase (formate): BALH_3244.
  UTP => UMP. UTP + H2O <=> UMP + Diphosphate (R00662, EC 3.6.1.-). Catalysed by nucleoside triphosphate pyrophosphatase: maf.
  UTP => dUTP. UTP + Formate <=> dUTP + CO2 + H2O (R11635, EC 1.1.98.6). Catalysed by ribonucleoside-triphosphate reductase (formate): BALH_3244.
  CTP => CMP. CTP + H2O <=> CMP + Diphosphate (R00515, EC 3.6.1.-). Catalysed by nucleoside triphosphate pyrophosphatase: maf.
  CTP => dCTP. CTP + Formate <=> dCTP + CO2 + H2O (R11636, EC 1.1.98.6). Catalysed by ribonucleoside-triphosphate reductase (formate): BALH_3244.
  Guanosine => Guanine. Guanosine + H2O <=> Guanine + D-Ribose (R01677, EC 3.2.2.1). Catalysed by purine nucleosidase: iunH.
  XTP => Xanthosine 5'-phosphate. XTP + H2O <=> Xanthosine 5'-phosphate + Diphosphate (R02720, EC 3.6.1.66). Catalysed by XTP/dITP diphosphohydrolase: BALH_4072.
  dIDP <=> dITP. ATP + dIDP <=> ADP + dITP (R03530, EC 2.7.4.6). Catalysed by nucleoside-diphosphate kinase: BALH_1369.
  dITP => 2'-Deoxyinosine 5'-phosphate. dITP + H2O <=> 2'-Deoxyinosine 5'-phosphate + Diphosphate (R03531, EC 3.6.1.66). Catalysed by XTP/dITP diphosphohydrolase: BALH_4072.
  2'-Deoxyinosine 5'-phosphate => Deoxyinosine. 2'-Deoxyinosine 5'-phosphate + H2O <=> Deoxyinosine + Orthophosphate (R12958, EC 3.1.3.5). Catalysed by 5'-nucleotidase: BALH_3717; 5'-nucleotidase / UDP-sugar diphosphatase: ushA.
  Deoxyinosine <=> Hypoxanthine. Deoxyinosine + Orthophosphate <=> Hypoxanthine + 2-Deoxy-D-ribose 1-phosphate (R02748, EC 2.4.2.1). Catalysed by purine-nucleoside phosphorylase: BALH_3704; purine-nucleoside phosphorylase: BALH_1318.
  XTP => XDP. XTP + H2O <=> XDP + Orthophosphate (R12589, EC 3.6.1.73). Catalysed by inosine/xanthosine triphosphatase: BALH_4269.
  ITP => IDP. ITP + H2O <=> IDP + Orthophosphate (R00719, EC 3.6.1.73). Catalysed by inosine/xanthosine triphosphatase: BALH_4269.
  IDP <=> ITP. ATP + IDP <=> ADP + ITP (R00722, EC 2.7.4.6). Catalysed by nucleoside-diphosphate kinase: BALH_1369.
  dAMP <=> dADP. ATP + dAMP <=> ADP + dADP (R01547, EC 2.7.4.3). Catalysed by adenylate kinase: adk.
  dAMP => Deoxyadenosine. dAMP + H2O <=> Deoxyadenosine + Orthophosphate (R02088, EC 3.1.3.5). Catalysed by 5'-nucleotidase: BALH_3717; 5'-nucleotidase / UDP-sugar diphosphatase: ushA.
  Deoxyadenosine => dAMP. ATP + Deoxyadenosine <=> ADP + dAMP (R02089, EC 2.7.1.76). Catalysed by deoxyadenosine/deoxycytidine kinase: dck.
  Deoxyadenosine <=> Adenine. Deoxyadenosine + Orthophosphate <=> Adenine + 2-Deoxy-D-ribose 1-phosphate (R02557, EC 2.4.2.1). Catalysed by purine-nucleoside phosphorylase: BALH_3704; purine-nucleoside phosphorylase: BALH_1318.

## Modules complete in this genome
  Adenine ribonucleotide biosynthesis, IMP => ADP,ATP (M00049)
  Guanine ribonucleotide biosynthesis, IMP => GDP,GTP (M00050)
  Pyrimidine ribonucleotide biosynthesis, UMP => UDP/UTP,CDP/CTP (M00052)
  Deoxyribonucleotide biosynthesis, ADP/GDP/CDP/UDP => dATP/dGTP/dCTP/dUTP (M00053)
